Glycolysis / gluconeogenesis in an organism or community that the file does not name
Subsystem of tarmodel2 (hongzhonglu/AlphaGEM), a genome-scale metabolic model of an organism or community that the file does not name. It holds 34 reactions and 52 genes.

reaction | equation | compartment | EC | gene rule | PMID
mitochondrial alcohol dehydrogenase | acetaldehyde + H+ + NADH → ethanol + NAD | mitochondrion | 1.1.1.1 | unknown gene | 12499363
aldehyde dehydrogenase (acetylaldehyde, NAD) | acetaldehyde + H2O + NAD → acetate + 2 H+ + NADH | mitochondrion | 1.2.1.5 | A0A1D8PSW6 or Q59T88 or Q5AEC3 or Q5AI07 or Q5AK46 or A0A1D8PGT5 or Q5AI07 or A0A1D8PM94 | 15256563
D-fructose 1-phosphate D-glyceraldehyde-3-phosphate-lyase | D-fructose 1-phosphate ⇌ D-glyceraldehyde + dihydroxyacetone phosphate | cytosol | 4.1.2.13 | Q9URB4 | -
fructose-bisphosphate aldolase | D-fructose 1,6-bisphosphate ⇌ dihydroxyacetone phosphate + glyceraldehyde 3-phosphate | cytosol | 4.1.2.13 | Q9URB4 | 8435847
sedoheptulose 1,7-bisphosphate D-glyceraldehyde-3-phosphate-lyase | sedoheptulose 1,7-bisphosphate ⇌ D-erythrose 4-phosphate + dihydroxyacetone phosphate | cytosol | 4.1.2.13 | Q9URB4 | -
triose-phosphate isomerase | dihydroxyacetone phosphate ⇌ glyceraldehyde 3-phosphate | cytosol | 5.3.1.1 | Q9P940 | 6759603
glyceraldehyde-3-phosphate dehydrogenase | glyceraldehyde 3-phosphate + NAD + phosphate ⇌ 1,3-bisphospho-D-glycerate + H+ + NADH | cytosol | 1.2.1.12 | Q5ALM0 or Q5ADM7 | 3905788
diphosphoglyceromutase | 1,3-bisphospho-D-glycerate ⇌ 2,3-bisphospho-D-glyceric acid + H+ | cytosol | 5.4.2.11 | Q59VM6 or P82612 | 6313356
phosphoglycerate kinase | 1,3-bisphospho-D-glycerate + ADP ⇌ 3-phosphonato-D-glycerate(3-) + ATP | cytosol | 2.7.2.3 | P46273 | 6347186
phosphoglycerate mutase | 3-phosphonato-D-glycerate(3-) ⇌ 2-phospho-D-glyceric acid | cytosol | 5.4.2.11 | Q5ABB4 or Q59VM6 or P82612 | 3033435
enolase | 2-phospho-D-glyceric acid ⇌ H2O + phosphoenolpyruvate | cytosol | 4.2.1.11 | P30575 | 7520111
pyruvate kinase | ADP + H+ + phosphoenolpyruvate → ATP + pyruvate | cytosol | 2.7.1.40 | P46614 | 6185493
pyruvate decarboxylase | H+ + pyruvate → acetaldehyde + CO2 | cytosol | 4.1.1.-, 4.1.1.1, 4.1.1.43, 4.1.1.74 | A0A1D8PLD6 or Q59MU3 or P83779 | -
aldehyde dehydrogenase (acetaldehyde, NADP) | acetaldehyde + H2O + NADP(+) → acetate + 2 H+ + NADPH | cytosol | 1.2.1.4 | A0A1D8PSW6 or Q59T88 or Q5AEC3 or Q5AI07 or Q5ADR2 or Q5AK46 or A0A1D8PGT5 or Q5AI07 or A0A1D8PM94 | 15256563
pyruvate decarboxylase (acetoin-forming) | acetaldehyde + H+ + pyruvate → (R)-acetoin + CO2 | cytosol | 4.1.1.-, 4.1.1.1, 4.1.1.43, 4.1.1.74 | A0A1D8PLD6 or Q59MU3 or P83779 | 12902239
alcohol dehydrogenase, (acetaldehyde to ethanol) | acetaldehyde + H+ + NADH → ethanol + NAD | cytosol | 1.1.1.1 | A0A1D8PS45 or Q5A1B1 or A0A1D8PSF7 or A0A1D8PSE7 or A0A1D8PH67 or A0A1D8PQE3 or A0A1D8PIM0 or A0A1D8PP43 or O94038 or A0A1D8PSF7 or A0A1D8PNH7 | 12499363
alcohol dehydrogenase (ethanol to acetaldehyde) | ethanol + NAD → acetaldehyde + H+ + NADH | cytosol | 1.1.1.1 | A0A1D8PP43 or A0A1D8PS45 or Q5A1B1 or A0A1D8PSF7 or A0A1D8PSE7 or A0A1D8PH67 or A0A1D8PQE3 or A0A1D8PS45 or Q5ANC5 or A0A1D8PIM0 or A0A1D8PIM0 or O94038 or A0A1D8PSF7 or A0A1D8PNH7 | 12702265
acetaldehyde dehydrogenase | acetaldehyde + H2O + NAD → acetate + 2 H+ + NADH | cytosol | 1.2.1.3 | Q5AH20 or A0A1D8PC76 or Q59T88 or Q5AEC3 or Q5AI07 or Q5ADR2 or A0A1D8PSW6 or A0A1D8PSW6 or Q5AK46 or A0A1D8PGT5 or A0A1D8PSW6 or A0A1D8PM94 | -
hexokinase (D-fructose:ATP) | ATP + D-fructose → ADP + D-fructose 6-phosphate + H+ | cytosol | 2.7.1.1 | Q59TZ8 or A0A1D8PL67 or Q59TZ8 or P83776 or Q59RR7 or Q59RW5 | -
glucose-6-phosphate isomerase | D-glucose 6-phosphate ⇌ D-fructose 6-phosphate | cytosol | 5.3.1.9 | P83780 | 8435847
phosphofructokinase | ATP + D-fructose 6-phosphate → ADP + D-fructose 1,6-bisphosphate + H+ | cytosol | 2.7.1.11 | (Q5AK53 and Q5AGZ8) or (Q5AGZ8 and Q5AGZ8) | 3007939
fructose-bisphosphatase | D-fructose 1,6-bisphosphate + H2O → D-fructose 6-phosphate + phosphate | cytosol | 3.1.3.11 | A0A1D8PKW2 | -
hexokinase (D-glucose:ATP) | ATP + D-glucose → ADP + D-glucose 6-phosphate + H+ | cytosol | 2.7.1.1, 2.7.1.2 | Q59TZ8 or A0A1D8PL67 or Q59TZ8 or P83776 or Q59RR7 or Q59RW5 | 6394965
hexokinase (D-mannose:ATP) | ATP + D-mannose → ADP + D-mannose 6-phosphate + H+ | cytosol | 2.7.1.1 | Q59TZ8 or A0A1D8PL67 or Q59TZ8 or P83776 or Q59RR7 or Q59RW5 | -
phosphoenolpyruvate carboxykinase | ATP + oxaloacetate → ADP + CO2 + phosphoenolpyruvate | cytosol | 4.1.1.49 | A0A1D8PRM7 | -
pyruvate dehydrogenase | CoA + NAD + pyruvate → acetyl-CoA + CO2 + NADH | mitochondrion | 1.2.4.1, 1.8.1.4, 2.3.1.12 | Q5A5V6 and Q5A0Z9 and Q59RQ6 and Q5AKV6 and Q5AGX8 | 8433986
ATP:D-fructose 6-phosphotransferase | ATP + D-fructose → ADP + H+ + beta-D-Fructose 6-phosphate | cytosol | 2.7.1.1 | Q59TZ8 or A0A1D8PL67 or Q59TZ8 or P83776 or Q59RR7 or Q59RW5 | -
ATP:beta-D-glucose 6-phosphotransferase | ATP + beta-D-Glucose → ADP + H+ + beta-D-Glucose 6-phosphate | cytosol | 2.7.1.1 | Q59TZ8 or A0A1D8PL67 or Q59TZ8 or P83776 or Q59RR7 or Q59RW5 | -
alpha-D-Glucose 6-phosphate ketol-isomerase | alpha-D-Glucose 6-phosphate ⇌ beta-D-Glucose 6-phosphate | cytosol | 5.1.3.15 | Q5A1Q0 | -
ATP:alpha-D-glucose 6-phosphotransferase | ATP + alpha-D-Glucose → ADP + H+ + alpha-D-Glucose 6-phosphate | cytosol | 2.7.1.1 | Q59TZ8 or A0A1D8PL67 or Q59TZ8 or P83776 or Q59RR7 or Q59RW5 | -
ATP:D-glucosamine 6-phosphotransferase | ATP + D-Glucosamine → ADP + alpha-D-glucosamine 6-phosphate + H+ | cytosol | 2.7.1.1 | Q59TZ8 or A0A1D8PL67 or Q59TZ8 or P83776 or Q59RR7 or Q59RW5 | -
ATP:D-fructose 6-phosphotransferase | ATP + beta-D-Fructose → ADP + H+ + beta-D-Fructose 6-phosphate | cytosol | 2.7.1.1 | Q59TZ8 or A0A1D8PL67 or Q59TZ8 or P83776 or Q59RR7 or Q59RW5 | -
phosphofructokinase (s7p) | ATP + sedoheptulose 7-phosphate → ADP + H+ + sedoheptulose 1,7-bisphosphate | cytosol | 2.7.1.11 | (Q5AK53 and Q5AGZ8) or (Q5AGZ8 and Q5AGZ8) | -
sedoheptulose bisphosphatase | H2O + sedoheptulose 1,7-bisphosphate → phosphate + sedoheptulose 7-phosphate | cytosol | 3.1.3.37 | A0A1D8PHZ2 or A0A1D8PHW0 | 21663798, 22672422